Cardiolipin Biosynthesis CL(16:0/22:5(7Z,10Z,13Z,16Z,19Z)/18:4(6Z,9Z,12Z,15Z)/20:3(11Z,14Z,17Z)) (SMP0282381)

Organism: Mus musculus
Category: Metabolite Pathway / Metabolic

Summary
Cardiolipin (CL) is an important component of the inner mitochondrial membrane where it constitutes about 20% of the total lipid composition. It is essential for the optimal function of numerous enzymes that are involved in mitochondrial energy metabolism (Wikipedia). Cardiolipin biosynthesis occurs mainly in the mitochondria, but there also exists an alternative synthesis route for CDP-diacylglycerol that takes place in the endoplasmic reticulum. This second route may supplement this pathway. All membrane-localized enzymes are coloured dark green in the image. First, dihydroxyacetone phosphate (or glycerone phosphate) from glycolysis is used by the cytosolic enzyme glycerol-3-phosphate dehydrogenase [NAD(+)] to synthesize sn-glycerol 3-phosphate. Second, the mitochondrial outer membrane enzyme glycerol-3-phosphate acyltransferase esterifies an acyl-group to the sn-1 position of sn-glycerol 3-phosphate to form 1-acyl-sn-glycerol 3-phosphate (lysophosphatidic acid or LPA). Third, the enzyme 1-acyl-sn-glycerol-3-phosphate acyltransferase converts LPA into phosphatidic acid (PA or 1,2-diacyl-sn-glycerol 3-phosphate) by esterifying an acyl-group to the sn-2 position of the glycerol backbone. PA is then transferred to the inner mitochondrial membrane to continue cardiolipin synthesis. Fourth, magnesium-dependent phosphatidate cytidylyltransferase catalyzes the conversion of PA into CDP-diacylglycerol. Fifth, CDP-diacylglycerol--glycerol-3-phosphate 3-phosphatidyltransferase synthesizes phosphatidylglycerophosphate (PGP). Sixth, phosphatidylglycerophosphatase and protein-tyrosine phosphatase dephosphorylates PGP to form phosphatidylglycerol (PG). Last, cardiolipin synthase catalyzes the synthesis of cardiolipin by transferring a phosphatidyl group from a second CDP-diacylglycerol to PG. It requires a divalent metal cation cofactor.

Proteins
Glycerol-3-phosphate dehydrogenase [NAD(+)], cytoplasmic (Gpd1, P13707); Glycerol-3-phosphate dehydrogenase [NAD(+)], cytoplasmic (Gpd1, Q5DTS5); 1-Acyl-sn-glycerol-3-phosphate acyltransferase epsilon (Agpat5, Q9D1E8); 1-acyl-sn-glycerol-3-phosphate acyltransferase epsilon (Agpat5, Q8CGN6); Phosphatidate cytidylyltransferase 2 (Cds2, Q99L43); Phosphatidate cytidylyltransferase 2 (Cds2, Q6NSU1); CDP-diacylglycerol--glycerol-3-phosphate 3-phosphatidyltransferase, mitochondrial (Pgs1, Q8BHF7); CDP-diacylglycerol--glycerol-3-phosphate 3-phosphatidyltransferase, mitochondrial (Pgs1, Q8R4R7); Phosphatidylglycerophosphatase and protein-tyrosine phosphatase 1 (Ptpmt1, Q66GT5); Phosphatidylglycerophosphatase and protein-tyrosine phosphatase 1 (Ptpmt1, Q9D622); Glycerol-3-phosphate acyltransferase; Cardiolipin synthase

Genes in the diagram
Gpam, Crls1

Metabolites
CDP-DG(16:0/22:5(7Z,10Z,13Z,16Z,19Z)); Clupanodonoyl-CoA; Coenzyme A; Cytidine monophosphate; Cytidine triphosphate; Dihydroxyacetone phosphate; Glycerol 3-phosphate; Hydrogen Ion; LysoPA(16:0/0:0); NAD; NADH; PA(16:0/22:5(7Z,10Z,13Z,16Z,19Z)); PG(16:0/16:0); PGP(16:0/22:5(7Z,10Z,13Z,16Z,19Z)); Phosphate; Pyrophosphate; Water

Reactions among these elements
1. Dihydroxyacetone phosphate + NADH => Glycerol 3-phosphate + NAD; catalysed by Glycerol-3-phosphate dehydrogenase [NAD(+)], cytoplasmic (Gpd1)
2. LysoPA(16:0/0:0) + Clupanodonoyl-CoA => PA(16:0/22:5(7Z,10Z,13Z,16Z,19Z)) + Coenzyme A; catalysed by 1-Acyl-sn-glycerol-3-phosphate acyltransferase epsilon (Agpat5)
3. Cytidine triphosphate + PA(16:0/22:5(7Z,10Z,13Z,16Z,19Z)) => Pyrophosphate + CDP-DG(16:0/22:5(7Z,10Z,13Z,16Z,19Z)); catalysed by Phosphatidate cytidylyltransferase 2 (Cds2)
4. CDP-DG(16:0/22:5(7Z,10Z,13Z,16Z,19Z)) + Glycerol 3-phosphate => PGP(16:0/22:5(7Z,10Z,13Z,16Z,19Z)) + Cytidine monophosphate; catalysed by CDP-diacylglycerol--glycerol-3-phosphate 3-phosphatidyltransferase, mitochondrial (Pgs1)

References
PMID 3027100, PMID 3755721, PMID 3015943, PMID 1721057, PMID 16682971, PMID 16141072